Carnitine shuttle (cytosolic) in Homo sapiens (part 1 of 2)
Subsystem of ecModel (SysBioChalmers/EnzymeConstrained_humanModels), a genome-scale metabolic model of Homo sapiens. It holds 330 reactions and 2 genes.

1. (arm)
   butyryl-CoA + L-carnitine → pmet_HMR_0159  (cytosol)
   Genes: CPT1A or CPT1B

2. (No1)
   pmet_HMR_0159 [cytosol] + 0.0057438 prot_P50416 [extracellular] → CoA [cytosol] + O-butanoylcarnitine [cytosol]
   Genes: CPT1A

3. (reversible) (arm)
   CoA + O-butanoylcarnitine → pmet_HMR_0159_REV  (cytosol)
   Genes: CPT1A or CPT1B

4. (reversible) (No1)
   0.0057438 prot_P50416 [extracellular] + pmet_HMR_0159_REV [cytosol] → butyryl-CoA [cytosol] + L-carnitine [cytosol]
   Genes: CPT1A

5. (arm)
   (9E)-tetradecenoyl-CoA + L-carnitine → pmet_HMR_2611  (cytosol)
   Genes: CPT1A or CPT1B

6. (No1)
   0.0057438 prot_P50416 [extracellular] + pmet_HMR_2611 [cytosol] → CoA [cytosol] + tetradecenoylcarnitine(5) [cytosol]
   Genes: CPT1A

7. (reversible) (arm)
   CoA + tetradecenoylcarnitine(5) → pmet_HMR_2611_REV  (cytosol)
   Genes: CPT1A or CPT1B

8. (reversible) (No1)
   0.0057438 prot_P50416 [extracellular] + pmet_HMR_2611_REV [cytosol] → (9E)-tetradecenoyl-CoA [cytosol] + L-carnitine [cytosol]
   Genes: CPT1A

9. (arm)
   (7Z)-tetradecenoyl-CoA + L-carnitine → pmet_HMR_2614  (cytosol)
   Genes: CPT1A or CPT1B

10. (No1)
   0.0057438 prot_P50416 [extracellular] + pmet_HMR_2614 [cytosol] → CoA [cytosol] + tetradecenoylcarnitine(7) [cytosol]
   Genes: CPT1A

11. (reversible) (arm)
   CoA + tetradecenoylcarnitine(7) → pmet_HMR_2614_REV  (cytosol)
   Genes: CPT1A or CPT1B

12. (reversible) (No1)
   0.0057438 prot_P50416 [extracellular] + pmet_HMR_2614_REV [cytosol] → (7Z)-tetradecenoyl-CoA [cytosol] + L-carnitine [cytosol]
   Genes: CPT1A

13. (arm)
   5-tetradecenoyl-CoA + L-carnitine → pmet_HMR_2620  (cytosol)
   Genes: CPT1A or CPT1B

14. (No1)
   0.0057438 prot_P50416 [extracellular] + pmet_HMR_2620 [cytosol] → CoA [cytosol] + tetradecenoylcarnitine(9) [cytosol]
   Genes: CPT1A

15. (reversible) (arm)
   CoA + tetradecenoylcarnitine(9) → pmet_HMR_2620_REV  (cytosol)
   Genes: CPT1A or CPT1B

16. (reversible) (No1)
   0.0057438 prot_P50416 [extracellular] + pmet_HMR_2620_REV [cytosol] → 5-tetradecenoyl-CoA [cytosol] + L-carnitine [cytosol]
   Genes: CPT1A

17. (arm)
   7-hexadecenoyl-CoA + L-carnitine → pmet_HMR_2633  (cytosol)
   Genes: CPT1A or CPT1B

18. (No1)
   0.0057438 prot_P50416 [extracellular] + pmet_HMR_2633 [cytosol] → CoA [cytosol] + hexadecenoylcarnitine(9) [cytosol]
   Genes: CPT1A

19. (reversible) (arm)
   CoA + hexadecenoylcarnitine(9) → pmet_HMR_2633_REV  (cytosol)
   Genes: CPT1A or CPT1B

20. (reversible) (No1)
   0.0057438 prot_P50416 [extracellular] + pmet_HMR_2633_REV [cytosol] → 7-hexadecenoyl-CoA [cytosol] + L-carnitine [cytosol]
   Genes: CPT1A

21. (arm)
   (10Z)-heptadecenoyl-CoA + L-carnitine → pmet_HMR_2648  (cytosol)
   Genes: CPT1A or CPT1B

22. (No1)
   0.0057438 prot_P50416 [extracellular] + pmet_HMR_2648 [cytosol] → CoA [cytosol] + heptadecenoylcarnitine(7) [cytosol]
   Genes: CPT1A

23. (reversible) (arm)
   CoA + heptadecenoylcarnitine(7) → pmet_HMR_2648_REV  (cytosol)
   Genes: CPT1A or CPT1B

24. (reversible) (No1)
   0.0057438 prot_P50416 [extracellular] + pmet_HMR_2648_REV [cytosol] → (10Z)-heptadecenoyl-CoA [cytosol] + L-carnitine [cytosol]
   Genes: CPT1A

25. (arm)
   9-heptadecenoyl-CoA + L-carnitine → pmet_HMR_2651  (cytosol)
   Genes: CPT1A or CPT1B

26. (No1)
   0.0057438 prot_P50416 [extracellular] + pmet_HMR_2651 [cytosol] → CoA [cytosol] + heptadecenoylcarnitine(8) [cytosol]
   Genes: CPT1A

27. (reversible) (arm)
   CoA + heptadecenoylcarnitine(8) → pmet_HMR_2651_REV  (cytosol)
   Genes: CPT1A or CPT1B

28. (reversible) (No1)
   0.0057438 prot_P50416 [extracellular] + pmet_HMR_2651_REV [cytosol] → 9-heptadecenoyl-CoA [cytosol] + L-carnitine [cytosol]
   Genes: CPT1A

29. (arm)
   (13Z)-octadecenoyl-CoA + L-carnitine → pmet_HMR_2657  (cytosol)
   Genes: CPT1A or CPT1B

30. (No1)
   0.0057438 prot_P50416 [extracellular] + pmet_HMR_2657 [cytosol] → CoA [cytosol] + octadecenoylcarnitine(5) [cytosol]
   Genes: CPT1A

31. (reversible) (arm)
   CoA + octadecenoylcarnitine(5) → pmet_HMR_2657_REV  (cytosol)
   Genes: CPT1A or CPT1B

32. (reversible) (No1)
   0.0057438 prot_P50416 [extracellular] + pmet_HMR_2657_REV [cytosol] → (13Z)-octadecenoyl-CoA [cytosol] + L-carnitine [cytosol]
   Genes: CPT1A

33. (arm)
   (9E)-octadecenoyl-CoA + L-carnitine → pmet_HMR_2666  (cytosol)
   Genes: CPT1A or CPT1B

34. (No1)
   0.0057438 prot_P50416 [extracellular] + pmet_HMR_2666 [cytosol] → (9E)-octadecenoylcarnitine [cytosol] + CoA [cytosol]
   Genes: CPT1A

35. (reversible) (arm)
   (9E)-octadecenoylcarnitine + CoA → pmet_HMR_2666_REV  (cytosol)
   Genes: CPT1A or CPT1B

36. (reversible) (No1)
   0.0057438 prot_P50416 [extracellular] + pmet_HMR_2666_REV [cytosol] → (9E)-octadecenoyl-CoA [cytosol] + L-carnitine [cytosol]
   Genes: CPT1A

37. (arm)
   (7Z)-octadecenoyl-CoA + L-carnitine → pmet_HMR_2669  (cytosol)
   Genes: CPT1A or CPT1B

38. (No1)
   0.0057438 prot_P50416 [extracellular] + pmet_HMR_2669 [cytosol] → CoA [cytosol] + octadecenoylcarnitine(11) [cytosol]
   Genes: CPT1A

39. (reversible) (arm)
   CoA + octadecenoylcarnitine(11) → pmet_HMR_2669_REV  (cytosol)
   Genes: CPT1A or CPT1B

40. (reversible) (No1)
   0.0057438 prot_P50416 [extracellular] + pmet_HMR_2669_REV [cytosol] → (7Z)-octadecenoyl-CoA [cytosol] + L-carnitine [cytosol]
   Genes: CPT1A

41. (arm)
   (6Z,9Z)-octadecadienoyl-CoA + L-carnitine → pmet_HMR_2672  (cytosol)
   Genes: CPT1A or CPT1B

42. (No1)
   0.0057438 prot_P50416 [extracellular] + pmet_HMR_2672 [cytosol] → (6Z,9Z)-octadecadienoylcarnitine [cytosol] + CoA [cytosol]
   Genes: CPT1A

43. (reversible) (arm)
   (6Z,9Z)-octadecadienoylcarnitine + CoA → pmet_HMR_2672_REV  (cytosol)
   Genes: CPT1A or CPT1B

44. (reversible) (No1)
   0.0057438 prot_P50416 [extracellular] + pmet_HMR_2672_REV [cytosol] → (6Z,9Z)-octadecadienoyl-CoA [cytosol] + L-carnitine [cytosol]
   Genes: CPT1A

45. (arm)
   (13Z)-eicosenoyl-CoA + L-carnitine → pmet_HMR_2681  (cytosol)
   Genes: CPT1A or CPT1B

46. (No1)
   0.0057438 prot_P50416 [extracellular] + pmet_HMR_2681 [cytosol] → CoA [cytosol] + eicosenoylcarnitine(7) [cytosol]
   Genes: CPT1A

47. (reversible) (arm)
   CoA + eicosenoylcarnitine(7) → pmet_HMR_2681_REV  (cytosol)
   Genes: CPT1A or CPT1B

48. (reversible) (No1)
   0.0057438 prot_P50416 [extracellular] + pmet_HMR_2681_REV [cytosol] → (13Z)-eicosenoyl-CoA [cytosol] + L-carnitine [cytosol]
   Genes: CPT1A

49. (arm)
   (11Z)-eicosenoyl-CoA + L-carnitine → pmet_HMR_2684  (cytosol)
   Genes: CPT1A or CPT1B

50. (No1)
   0.0057438 prot_P50416 [extracellular] + pmet_HMR_2684 [cytosol] → CoA [cytosol] + eicosenoylcarnitine(9) [cytosol]
   Genes: CPT1A

51. (reversible) (arm)
   CoA + eicosenoylcarnitine(9) → pmet_HMR_2684_REV  (cytosol)
   Genes: CPT1A or CPT1B

52. (reversible) (No1)
   0.0057438 prot_P50416 [extracellular] + pmet_HMR_2684_REV [cytosol] → (11Z)-eicosenoyl-CoA [cytosol] + L-carnitine [cytosol]
   Genes: CPT1A

53. (arm)
   9-eicosenoyl-CoA + L-carnitine → pmet_HMR_2687  (cytosol)
   Genes: CPT1A or CPT1B

54. (No1)
   0.0057438 prot_P50416 [extracellular] + pmet_HMR_2687 [cytosol] → CoA [cytosol] + eicosenoylcarnitine(11) [cytosol]
   Genes: CPT1A

55. (reversible) (arm)
   CoA + eicosenoylcarnitine(11) → pmet_HMR_2687_REV  (cytosol)
   Genes: CPT1A or CPT1B

56. (reversible) (No1)
   0.0057438 prot_P50416 [extracellular] + pmet_HMR_2687_REV [cytosol] → 9-eicosenoyl-CoA [cytosol] + L-carnitine [cytosol]
   Genes: CPT1A

57. (arm)
   (8Z,11Z)-eicosadienoyl-CoA + L-carnitine → pmet_HMR_2690  (cytosol)
   Genes: CPT1A or CPT1B

58. (No1)
   0.0057438 prot_P50416 [extracellular] + pmet_HMR_2690 [cytosol] → (8Z,11Z)-eicosadienoylcarnitine [cytosol] + CoA [cytosol]
   Genes: CPT1A

59. (reversible) (arm)
   (8Z,11Z)-eicosadienoylcarnitine + CoA → pmet_HMR_2690_REV  (cytosol)
   Genes: CPT1A or CPT1B

60. (reversible) (No1)
   0.0057438 prot_P50416 [extracellular] + pmet_HMR_2690_REV [cytosol] → (8Z,11Z)-eicosadienoyl-CoA [cytosol] + L-carnitine [cytosol]
   Genes: CPT1A

61. (arm)
   (5Z,8Z,11Z)-eicosatrienoyl-CoA + L-carnitine → pmet_HMR_2693  (cytosol)
   Genes: CPT1A or CPT1B

62. (No1)
   0.0057438 prot_P50416 [extracellular] + pmet_HMR_2693 [cytosol] → (5Z,8Z,11Z)-eicosatrienoylcarnitine [cytosol] + CoA [cytosol]
   Genes: CPT1A

63. (reversible) (arm)
   (5Z,8Z,11Z)-eicosatrienoylcarnitine + CoA → pmet_HMR_2693_REV  (cytosol)
   Genes: CPT1A or CPT1B

64. (reversible) (No1)
   0.0057438 prot_P50416 [extracellular] + pmet_HMR_2693_REV [cytosol] → (5Z,8Z,11Z)-eicosatrienoyl-CoA [cytosol] + L-carnitine [cytosol]
   Genes: CPT1A

65. (arm)
   (13Z)-docosenoyl-CoA + L-carnitine → pmet_HMR_2705  (cytosol)
   Genes: CPT1A or CPT1B

66. (No1)
   0.0057438 prot_P50416 [extracellular] + pmet_HMR_2705 [cytosol] → CoA [cytosol] + docosenoylcarnitine [cytosol]
   Genes: CPT1A

67. (reversible) (arm)
   CoA + docosenoylcarnitine → pmet_HMR_2705_REV  (cytosol)
   Genes: CPT1A or CPT1B

68. (reversible) (No1)
   0.0057438 prot_P50416 [extracellular] + pmet_HMR_2705_REV [cytosol] → (13Z)-docosenoyl-CoA [cytosol] + L-carnitine [cytosol]
   Genes: CPT1A

69. (arm)
   (11Z)-docosenoyl-CoA + L-carnitine → pmet_HMR_2708  (cytosol)
   Genes: CPT1A or CPT1B

70. (No1)
   0.0057438 prot_P50416 [extracellular] + pmet_HMR_2708 [cytosol] → CoA [cytosol] + docosenoylcarnitine(11) [cytosol]
   Genes: CPT1A

71. (reversible) (arm)
   CoA + docosenoylcarnitine(11) → pmet_HMR_2708_REV  (cytosol)
   Genes: CPT1A or CPT1B

72. (reversible) (No1)
   0.0057438 prot_P50416 [extracellular] + pmet_HMR_2708_REV [cytosol] → (11Z)-docosenoyl-CoA [cytosol] + L-carnitine [cytosol]
   Genes: CPT1A

73. (arm)
   (6Z,9Z,12Z,15Z)-octadecatetraenoyl-CoA + L-carnitine → pmet_HMR_2714  (cytosol)
   Genes: CPT1A or CPT1B

74. (No1)
   0.0057438 prot_P50416 [extracellular] + pmet_HMR_2714 [cytosol] → (6Z,9Z,12Z,15Z)-octadecatetraenoylcarnitine [cytosol] + CoA [cytosol]
   Genes: CPT1A

75. (reversible) (arm)
   (6Z,9Z,12Z,15Z)-octadecatetraenoylcarnitine + CoA → pmet_HMR_2714_REV  (cytosol)
   Genes: CPT1A or CPT1B

76. (reversible) (No1)
   0.0057438 prot_P50416 [extracellular] + pmet_HMR_2714_REV [cytosol] → (6Z,9Z,12Z,15Z)-octadecatetraenoyl-CoA [cytosol] + L-carnitine [cytosol]
   Genes: CPT1A

77. (arm)
   (8Z,11Z,14Z,17Z)-eicosatetraenoyl-CoA + L-carnitine → pmet_HMR_2717  (cytosol)
   Genes: CPT1A or CPT1B

78. (No1)
   0.0057438 prot_P50416 [extracellular] + pmet_HMR_2717 [cytosol] → (8Z,11Z,14Z,17Z)-eicosatetraenoylcarnitine [cytosol] + CoA [cytosol]
   Genes: CPT1A

79. (reversible) (arm)
   (8Z,11Z,14Z,17Z)-eicosatetraenoylcarnitine + CoA → pmet_HMR_2717_REV  (cytosol)
   Genes: CPT1A or CPT1B

80. (reversible) (No1)
   0.0057438 prot_P50416 [extracellular] + pmet_HMR_2717_REV [cytosol] → (8Z,11Z,14Z,17Z)-eicosatetraenoyl-CoA [cytosol] + L-carnitine [cytosol]
   Genes: CPT1A

81. (arm)
   (5Z,8Z,11Z,14Z,17Z)-eicosapentaenoyl-CoA + L-carnitine → pmet_HMR_2720  (cytosol)
   Genes: CPT1A or CPT1B

82. (No1)
   0.0057438 prot_P50416 [extracellular] + pmet_HMR_2720 [cytosol] → (5Z,8Z,11Z,14Z,17Z)-eicosapentaenoylcarnitine [cytosol] + CoA [cytosol]
   Genes: CPT1A

83. (reversible) (arm)
   (5Z,8Z,11Z,14Z,17Z)-eicosapentaenoylcarnitine + CoA → pmet_HMR_2720_REV  (cytosol)
   Genes: CPT1A or CPT1B

84. (reversible) (No1)
   0.0057438 prot_P50416 [extracellular] + pmet_HMR_2720_REV [cytosol] → (5Z,8Z,11Z,14Z,17Z)-eicosapentaenoyl-CoA [cytosol] + L-carnitine [cytosol]
   Genes: CPT1A

85. (arm)
   (7Z,10Z,13Z,16Z,19Z)-docosapentaenoyl-CoA + L-carnitine → pmet_HMR_2726  (cytosol)
   Genes: CPT1A or CPT1B

86. (No1)
   0.0057438 prot_P50416 [extracellular] + pmet_HMR_2726 [cytosol] → (7Z,10Z,13Z,16Z,19Z)-docosapentaenoylcarnitine [cytosol] + CoA [cytosol]
   Genes: CPT1A

87. (reversible) (arm)
   (7Z,10Z,13Z,16Z,19Z)-docosapentaenoylcarnitine + CoA → pmet_HMR_2726_REV  (cytosol)
   Genes: CPT1A or CPT1B

88. (reversible) (No1)
   0.0057438 prot_P50416 [extracellular] + pmet_HMR_2726_REV [cytosol] → (7Z,10Z,13Z,16Z,19Z)-docosapentaenoyl-CoA [cytosol] + L-carnitine [cytosol]
   Genes: CPT1A

89. (arm)
   (4Z,7Z,10Z,13Z,16Z,19Z)-docosahexaenoyl-CoA + L-carnitine → pmet_HMR_2730  (cytosol)
   Genes: CPT1A or CPT1B

90. (No1)
   0.0057438 prot_P50416 [extracellular] + pmet_HMR_2730 [cytosol] → CoA [cytosol] + docosahexaenoylcarnitine [cytosol]
   Genes: CPT1A

91. (reversible) (arm)
   CoA + docosahexaenoylcarnitine → pmet_HMR_2730_REV  (cytosol)
   Genes: CPT1A or CPT1B

92. (reversible) (No1)
   0.0057438 prot_P50416 [extracellular] + pmet_HMR_2730_REV [cytosol] → (4Z,7Z,10Z,13Z,16Z,19Z)-docosahexaenoyl-CoA [cytosol] + L-carnitine [cytosol]
   Genes: CPT1A

93. (arm)
   (11Z,14Z,17Z)-eicosatrienoyl-CoA + L-carnitine → pmet_HMR_2733  (cytosol)
   Genes: CPT1A or CPT1B

94. (No1)
   0.0057438 prot_P50416 [extracellular] + pmet_HMR_2733 [cytosol] → (11Z,14Z,17Z)-eicosatrienoylcarnitine [cytosol] + CoA [cytosol]
   Genes: CPT1A

95. (reversible) (arm)
   (11Z,14Z,17Z)-eicosatrienoylcarnitine + CoA → pmet_HMR_2733_REV  (cytosol)
   Genes: CPT1A or CPT1B

96. (reversible) (No1)
   0.0057438 prot_P50416 [extracellular] + pmet_HMR_2733_REV [cytosol] → (11Z,14Z,17Z)-eicosatrienoyl-CoA [cytosol] + L-carnitine [cytosol]
   Genes: CPT1A

97. (arm)
   13,16,19-docosatrienoyl-CoA + L-carnitine → pmet_HMR_2736  (cytosol)
   Genes: CPT1A or CPT1B

98. (No1)
   0.0057438 prot_P50416 [extracellular] + pmet_HMR_2736 [cytosol] → 13,16,19-docosatrienoylcarnitine [cytosol] + CoA [cytosol]
   Genes: CPT1A

99. (reversible) (arm)
   13,16,19-docosatrienoylcarnitine + CoA → pmet_HMR_2736_REV  (cytosol)
   Genes: CPT1A or CPT1B

100. (reversible) (No1)
   0.0057438 prot_P50416 [extracellular] + pmet_HMR_2736_REV [cytosol] → 13,16,19-docosatrienoyl-CoA [cytosol] + L-carnitine [cytosol]
   Genes: CPT1A

101. (arm)
   10,13,16,19-docosatetraenoyl-CoA + L-carnitine → pmet_HMR_2739  (cytosol)
   Genes: CPT1A or CPT1B

102. (No1)
   0.0057438 prot_P50416 [extracellular] + pmet_HMR_2739 [cytosol] → 10,13,16,19-docosatetraenoylcarnitine [cytosol] + CoA [cytosol]
   Genes: CPT1A

103. (reversible) (arm)
   10,13,16,19-docosatetraenoylcarnitine + CoA → pmet_HMR_2739_REV  (cytosol)
   Genes: CPT1A or CPT1B

104. (reversible) (No1)
   0.0057438 prot_P50416 [extracellular] + pmet_HMR_2739_REV [cytosol] → 10,13,16,19-docosatetraenoyl-CoA [cytosol] + L-carnitine [cytosol]
   Genes: CPT1A

105. (arm)
   (7Z,10Z,13Z,16Z)-docosatetraenoyl-CoA + L-carnitine → pmet_HMR_2759  (cytosol)
   Genes: CPT1A or CPT1B

106. (No1)
   0.0057438 prot_P50416 [extracellular] + pmet_HMR_2759 [cytosol] → CoA [cytosol] + ocosatetraenoylcarnitine [cytosol]
   Genes: CPT1A

107. (reversible) (arm)
   CoA + ocosatetraenoylcarnitine → pmet_HMR_2759_REV  (cytosol)
   Genes: CPT1A or CPT1B

108. (reversible) (No1)
   0.0057438 prot_P50416 [extracellular] + pmet_HMR_2759_REV [cytosol] → (7Z,10Z,13Z,16Z)-docosatetraenoyl-CoA [cytosol] + L-carnitine [cytosol]
   Genes: CPT1A

109. (arm)
   (4Z,7Z,10Z,13Z,16Z)-docosapentaenoyl-CoA + L-carnitine → pmet_HMR_2762  (cytosol)
   Genes: CPT1A or CPT1B

110. (No1)
   0.0057438 prot_P50416 [extracellular] + pmet_HMR_2762 [cytosol] → (4Z,7Z,10Z,13Z,16Z)-docosapentaenoylcarnitine [cytosol] + CoA [cytosol]
   Genes: CPT1A

111. (reversible) (arm)
   (4Z,7Z,10Z,13Z,16Z)-docosapentaenoylcarnitine + CoA → pmet_HMR_2762_REV  (cytosol)
   Genes: CPT1A or CPT1B

112. (reversible) (No1)
   0.0057438 prot_P50416 [extracellular] + pmet_HMR_2762_REV [cytosol] → (4Z,7Z,10Z,13Z,16Z)-docosapentaenoyl-CoA [cytosol] + L-carnitine [cytosol]
   Genes: CPT1A

113. (arm)
   (11Z,14Z)-eicosadienoyl-CoA + L-carnitine → pmet_HMR_2768  (cytosol)
   Genes: CPT1A or CPT1B

114. (No1)
   0.0057438 prot_P50416 [extracellular] + pmet_HMR_2768 [cytosol] → CoA [cytosol] + eicosadienoylcarnitine [cytosol]
   Genes: CPT1A

115. (reversible) (arm)
   CoA + eicosadienoylcarnitine → pmet_HMR_2768_REV  (cytosol)
   Genes: CPT1A or CPT1B

116. (reversible) (No1)
   0.0057438 prot_P50416 [extracellular] + pmet_HMR_2768_REV [cytosol] → (11Z,14Z)-eicosadienoyl-CoA [cytosol] + L-carnitine [cytosol]
   Genes: CPT1A

117. (arm)
   (13Z,16Z)-docosadienoyl-CoA + L-carnitine → pmet_HMR_2771  (cytosol)
   Genes: CPT1A or CPT1B

118. (No1)
   0.0057438 prot_P50416 [extracellular] + pmet_HMR_2771 [cytosol] → (13Z,16Z)-docosadienoylcarnitine [cytosol] + CoA [cytosol] + H+ [cytosol]
   Genes: CPT1A

119. (reversible) (arm)
   (13Z,16Z)-docosadienoylcarnitine + CoA + H+ → pmet_HMR_2771_REV  (cytosol)
   Genes: CPT1A or CPT1B

120. (reversible) (No1)
   0.0057438 prot_P50416 [extracellular] + pmet_HMR_2771_REV [cytosol] → (13Z,16Z)-docosadienoyl-CoA [cytosol] + L-carnitine [cytosol]
   Genes: CPT1A

121. (arm)
   10,13,16-docosatrienoyl-CoA + L-carnitine → pmet_HMR_2774  (cytosol)
   Genes: CPT1A or CPT1B

122. (No1)
   0.0057438 prot_P50416 [extracellular] + pmet_HMR_2774 [cytosol] → 10,13,16-docosatrienoylcarnitine [cytosol] + CoA [cytosol]
   Genes: CPT1A

123. (reversible) (arm)
   10,13,16-docosatrienoylcarnitine + CoA → pmet_HMR_2774_REV  (cytosol)
   Genes: CPT1A or CPT1B

124. (reversible) (No1)
   0.0057438 prot_P50416 [extracellular] + pmet_HMR_2774_REV [cytosol] → 10,13,16-docosatrienoyl-CoA [cytosol] + L-carnitine [cytosol]
   Genes: CPT1A

125. (arm)
   12,15,18,21-tetracosatetraenoyl-CoA + L-carnitine → pmet_HMR_2877  (cytosol)
   Genes: CPT1A or CPT1B

126. (No1)
   0.0057438 prot_P50416 [extracellular] + pmet_HMR_2877 [cytosol] → 12,15,18,21-tetracosatetraenoylcarnitine [cytosol] + CoA [cytosol]
   Genes: CPT1A

127. (reversible) (arm)
   12,15,18,21-tetracosatetraenoylcarnitine + CoA → pmet_HMR_2877_REV  (cytosol)
   Genes: CPT1A or CPT1B

128. (reversible) (No1)
   0.0057438 prot_P50416 [extracellular] + pmet_HMR_2877_REV [cytosol] → 12,15,18,21-tetracosatetraenoyl-CoA [cytosol] + L-carnitine [cytosol]
   Genes: CPT1A

129. (reversible) (arm)
   acetyl-CoA + L-carnitine → pmet_HMR_2591_REV  (cytosol)
   Genes: CPT1A or CPT1B

130. (reversible) (No1)
   0.0057438 prot_P50416 [extracellular] + pmet_HMR_2591_REV [cytosol] → CoA [cytosol] + O-acetylcarnitine [cytosol]
   Genes: CPT1A

131. (arm)
   CoA + O-acetylcarnitine → pmet_HMR_2591  (cytosol)
   Genes: CPT1A or CPT1B

132. (No1)
   0.0057438 prot_P50416 [extracellular] + pmet_HMR_2591 [cytosol] → acetyl-CoA [cytosol] + L-carnitine [cytosol]
   Genes: CPT1A

133. (reversible) (arm)
   L-carnitine + propanoyl-CoA → pmet_HMR_2594_REV  (cytosol)
   Genes: CPT1A or CPT1B

134. (reversible) (No1)
   0.0057438 prot_P50416 [extracellular] + pmet_HMR_2594_REV [cytosol] → CoA [cytosol] + O-propanoylcarnitine [cytosol]
   Genes: CPT1A

135. (arm)
   CoA + O-propanoylcarnitine → pmet_HMR_2594  (cytosol)
   Genes: CPT1A or CPT1B

136. (No1)
   0.0057438 prot_P50416 [extracellular] + pmet_HMR_2594 [cytosol] → L-carnitine [cytosol] + propanoyl-CoA [cytosol]
   Genes: CPT1A

137. (reversible) (arm)
   L-carnitine + malonyl-CoA → pmet_HMR_2599_REV  (cytosol)
   Genes: CPT1A or CPT1B

138. (reversible) (No1)
   0.0057438 prot_P50416 [extracellular] + pmet_HMR_2599_REV [cytosol] → CoA [cytosol] + malonyl-carnitin [cytosol]
   Genes: CPT1A

139. (arm)
   CoA + malonyl-carnitin → pmet_HMR_2599  (cytosol)
   Genes: CPT1A or CPT1B

140. (No1)
   0.0057438 prot_P50416 [extracellular] + pmet_HMR_2599 [cytosol] → L-carnitine [cytosol] + malonyl-CoA [cytosol]
   Genes: CPT1A

141. (reversible) (arm)
   lauroyl-CoA + L-carnitine → pmet_HMR_2602_REV  (cytosol)
   Genes: CPT1A or CPT1B

142. (reversible) (No1)
   0.0057438 prot_P50416 [extracellular] + pmet_HMR_2602_REV [cytosol] → CoA [cytosol] + dodecanoylcarnitine [cytosol]
   Genes: CPT1A

143. (arm)
   CoA + dodecanoylcarnitine → pmet_HMR_2602  (cytosol)
   Genes: CPT1A or CPT1B

144. (No1)
   0.0057438 prot_P50416 [extracellular] + pmet_HMR_2602 [cytosol] → lauroyl-CoA [cytosol] + L-carnitine [cytosol]
   Genes: CPT1A

145. (reversible) (arm)
   L-carnitine + tridecanoyl-CoA → pmet_HMR_2605_REV  (cytosol)
   Genes: CPT1A or CPT1B

146. (reversible) (No1)
   0.0057438 prot_P50416 [extracellular] + pmet_HMR_2605_REV [cytosol] → CoA [cytosol] + tridecanoylcarnitine [cytosol]
   Genes: CPT1A

147. (arm)
   CoA + tridecanoylcarnitine → pmet_HMR_2605  (cytosol)
   Genes: CPT1A or CPT1B

148. (No1)
   0.0057438 prot_P50416 [extracellular] + pmet_HMR_2605 [cytosol] → L-carnitine [cytosol] + tridecanoyl-CoA [cytosol]
   Genes: CPT1A

149. (reversible) (arm)
   L-carnitine + myristoyl-CoA → pmet_HMR_2608_REV  (cytosol)
   Genes: CPT1A or CPT1B

150. (reversible) (No1)
   0.0057438 prot_P50416 [extracellular] + pmet_HMR_2608_REV [cytosol] → CoA [cytosol] + tetradecanoylcarnitine [cytosol]
   Genes: CPT1A

151. (arm)
   CoA + tetradecanoylcarnitine → pmet_HMR_2608  (cytosol)
   Genes: CPT1A or CPT1B

152. (No1)
   0.0057438 prot_P50416 [extracellular] + pmet_HMR_2608 [cytosol] → L-carnitine [cytosol] + myristoyl-CoA [cytosol]
   Genes: CPT1A

153. (reversible) (arm)
   L-carnitine + pentadecanoyl-CoA → pmet_HMR_2623_REV  (cytosol)
   Genes: CPT1A or CPT1B

154. (reversible) (No1)
   0.0057438 prot_P50416 [extracellular] + pmet_HMR_2623_REV [cytosol] → CoA [cytosol] + pentadecanoylcarnitine [cytosol]
   Genes: CPT1A

155. (arm)
   CoA + pentadecanoylcarnitine → pmet_HMR_2623  (cytosol)
   Genes: CPT1A or CPT1B

156. (No1)
   0.0057438 prot_P50416 [extracellular] + pmet_HMR_2623 [cytosol] → L-carnitine [cytosol] + pentadecanoyl-CoA [cytosol]
   Genes: CPT1A

157. (reversible) (arm)
   L-carnitine + palmitoyl-CoA → pmet_HMR_2626_REV  (cytosol)
   Genes: CPT1A or CPT1B

158. (reversible) (No1)
   0.0057438 prot_P50416 [extracellular] + pmet_HMR_2626_REV [cytosol] → CoA [cytosol] + L-palmitoylcarnitine [cytosol]
   Genes: CPT1A

159. (arm)
   CoA + L-palmitoylcarnitine → pmet_HMR_2626  (cytosol)
   Genes: CPT1A or CPT1B

160. (No1)
   0.0057438 prot_P50416 [extracellular] + pmet_HMR_2626 [cytosol] → L-carnitine [cytosol] + palmitoyl-CoA [cytosol]
   Genes: CPT1A

161. (reversible) (arm)
   L-carnitine + palmitoleoyl-CoA → pmet_HMR_2636_REV  (cytosol)
   Genes: CPT1A or CPT1B

162. (reversible) (No1)
   0.0057438 prot_P50416 [extracellular] + pmet_HMR_2636_REV [cytosol] → CoA [cytosol] + palmitoleoyl-carnitine [cytosol]
   Genes: CPT1A

163. (arm)
   CoA + palmitoleoyl-carnitine → pmet_HMR_2636  (cytosol)
   Genes: CPT1A or CPT1B

164. (No1)
   0.0057438 prot_P50416 [extracellular] + pmet_HMR_2636 [cytosol] → L-carnitine [cytosol] + palmitoleoyl-CoA [cytosol]
   Genes: CPT1A

165. (reversible) (arm)
   heptadecanoyl-CoA + L-carnitine → pmet_HMR_2642_REV  (cytosol)
   Genes: CPT1A or CPT1B

166. (reversible) (No1)
   0.0057438 prot_P50416 [extracellular] + pmet_HMR_2642_REV [cytosol] → CoA [cytosol] + heptadecanoylcarnitine [cytosol]
   Genes: CPT1A

167. (arm)
   CoA + heptadecanoylcarnitine → pmet_HMR_2642  (cytosol)
   Genes: CPT1A or CPT1B

168. (No1)
   0.0057438 prot_P50416 [extracellular] + pmet_HMR_2642 [cytosol] → heptadecanoyl-CoA [cytosol] + L-carnitine [cytosol]
   Genes: CPT1A

169. (reversible) (arm)
   L-carnitine + stearoyl-CoA → pmet_HMR_2654_REV  (cytosol)
   Genes: CPT1A or CPT1B

170. (reversible) (No1)
   0.0057438 prot_P50416 [extracellular] + pmet_HMR_2654_REV [cytosol] → CoA [cytosol] + stearoylcarnitine [cytosol]
   Genes: CPT1A

171. (arm)
   CoA + stearoylcarnitine → pmet_HMR_2654  (cytosol)
   Genes: CPT1A or CPT1B

172. (No1)
   0.0057438 prot_P50416 [extracellular] + pmet_HMR_2654 [cytosol] → L-carnitine [cytosol] + stearoyl-CoA [cytosol]
   Genes: CPT1A

173. (reversible) (arm)
   cis-vaccenoyl-CoA + L-carnitine → pmet_HMR_2660_REV  (cytosol)
   Genes: CPT1A or CPT1B

174. (reversible) (No1)
   0.0057438 prot_P50416 [extracellular] + pmet_HMR_2660_REV [cytosol] → CoA [cytosol] + octadecenoylcarnitine(7) [cytosol]
   Genes: CPT1A